Cysteine Metabolism in Escherichia coli str. K-12 substr. MG1655
Subsystem of model (nauvalrajwaa/GSMM_builder), a genome-scale metabolic model of Escherichia coli str. K-12 substr. MG1655. It holds 16 reactions and 32 genes.
The model file names no subsystems; reactions are grouped by the subsystem or pathway that their identifiers have in BiGG, VMH, KEGG or MetaCyc, so a group may be only a fragment of its pathway.

reaction | equation | compartment | EC | gene rule | PMID
AMPTASECG: Alanyl aminopeptidase (cys-gly) | Cys Gly + H2O -> L-Cysteine + Glycine | cytosol | 3.4.11.1, 3.4.11.2, 3.4.11.23, 3.4.13.-, 3.4.13.18 | map or pepD or pepN or ypdF or pepB or iscS or pepA | -
CYSDS: Cysteine Desulfhydrase | L-Cysteine + H2O -> Hydrogen sulfide + Ammonium + Pyruvate | cytosol | 4.4.1.1, 4.4.1.28, 4.4.1.8 | metC or tnaA | -
CYSS: Cysteine synthase | O-Acetyl-L-serine + Hydrogen sulfide -> Acetate + L-Cysteine + H+ | cytosol | 2.5.1.47, 2.5.1.65 | cysK or cysM | -
CYSDSF: Cysteine desulfurase | L-Cysteine <-> L-Alanine + Sulfur | cytosol | - | iscS | -
CYSTA: Cysteine transaminase | 2-Oxoglutarate + L-Cysteine -> L-Glutamate + Mercaptopyruvate | cytosol | 2.6.1.1, 2.6.1.3 | aspC | -
MCPST: 3-mercaptopyruvate sulfurtransferase | Hydrogen cyanide + Mercaptopyruvate -> H+ + Pyruvate + Thiocyanate | cytosol | 2.8.1.2 | sseA | -
CYSDDS: D-cysteine desulfhydrase | D-Cysteine + H2O -> Hydrogen sulfide + Ammonium + Pyruvate | cytosol | 4.4.1.15 | dcyD | -
SADT2: Sulfate adenyltransferase | ATP + GTP + H2O + Sulfate -> Adenosine 5'-phosphosulfate + GDP + Phosphate + Diphosphate | cytosol | 2.7.7.4 | cysD or (cysN and cysD) | -
ADSK: Adenylyl-sulfate kinase | Adenosine 5'-phosphosulfate + ATP -> ADP + H+ + 3'-Phosphoadenylyl sulfate | cytosol | 2.7.1.25 | cysC | -
PAPSR: Phosphoadenylyl-sulfate reductase (thioredoxin) | 3'-Phosphoadenylyl sulfate + Reduced thioredoxin -> 2 H+ + Adenosine 3',5'-bisphosphate + Sulfite + Oxidized thioredoxin | cytosol | 1.8.4.8 | cnoX or ybdN or cysH or (trxC and cysH) or (cysH and trxA) | -
BPNT: 3',5'-bisphosphate nucleotidase | H2O + Adenosine 3',5'-bisphosphate -> AMP + Phosphate | cytosol | 3.1.3.7, 3.1.3.97 | cysQ | -
SULR: Sulfite reductase (NADPH2) | 5 H+ + 3 NADPH + Sulfite -> 3 H2O + Hydrogen sulfide + 3 NADP+ | cytosol | 1.8.1.2 | cysI and cysJ | -
PAPSR2: Phosphoadenylyl-sulfate reductase (glutaredoxin) | Glutaredoxin (reduced) + 3'-Phosphoadenylyl sulfate -> Glutaredoxin (oxidized) + 2 H+ + Adenosine 3',5'-bisphosphate + Sulfite | cytosol | 1.8.4.8 | nrdH or cysH or (grxA and cysH) or (grxB and cysH) or (grxD and cysH) or (cysH and grxC) | -
SERAT: Serine O-acetyltransferase | Acetyl-CoA + L-Serine <-> O-Acetyl-L-serine + CoA | cytosol | 2.3.1.30 | wcaB or cysE | -
SLCYSS: O-acetyl-L-serine sulfhydrylase | O-Acetyl-L-serine + Thiosulfate -> Acetate + S-Sulfo-L-cysteine | cytosol | 2.5.1.47 | cysM | -
SCYSSL: S-sulfo-L-cysteine sulfite lyase | 2 Reduced glutathione + S-Sulfo-L-cysteine -> L-Cysteine + Oxidized glutathione + H+ + Sulfite | cytosol | - | - | -